# Glycerophospholipid metabolism - Xanthomonas hortorum
KEGG pathway xhr00564
Organism: Xanthomonas hortorum (Prokaryotes > Bacteria > other Gammaproteobacteria > Xanthomonas)
The steps and any description are KEGG's general ones. This genome's genes are matched to them by orthology.
Class: Metabolism > Lipid metabolism

Reactions:
1,2-Diacyl-sn-glycerol => Phosphatidate. ATP + 1,2-Diacyl-sn-glycerol <=> ADP + Phosphatidate (R02240, EC 2.7.1.107). Catalysed by diacylglycerol kinase (ATP): XJ27_11145.
Phosphatidylcholine => Choline phosphate + 1,2-Diacyl-sn-glycerol. Phosphatidylcholine + H2O <=> 1,2-Diacyl-sn-glycerol + Choline phosphate (R01312, EC 3.1.4.3). Catalysed by phospholipase C: XJ27_10310.
sn-Glycerol 3-phosphate <=> Glycerone phosphate. sn-Glycerol 3-phosphate + NAD+ <=> Glycerone phosphate + NADH + H+ (R00842, EC 1.1.1.94). Catalysed by glycerol-3-phosphate dehydrogenase (NAD(P)+): XJ27_16795.
1-Acyl-sn-glycerol 3-phosphate => Phosphatidate. Phosphatidate + CoA <=> 1-Acyl-sn-glycerol 3-phosphate + Acyl-CoA (R02241, EC 2.3.1.51). Catalysed by 1-acyl-sn-glycerol-3-phosphate acyltransferase: XJ27_14335.
sn-Glycerol 3-phosphate <=> Glycerone phosphate. sn-Glycerol 3-phosphate + NADP+ <=> Glycerone phosphate + NADPH + H+ (R00844, EC 1.1.1.94). Catalysed by glycerol-3-phosphate dehydrogenase (NAD(P)+): XJ27_16795.
sn-Glycerol 3-phosphate <=> Glycerone phosphate. sn-Glycerol 3-phosphate + FAD <=> Glycerone phosphate + FADH2 (R00848, EC 1.1.5.3). Catalysed by glycerol-3-phosphate dehydrogenase: XJ27_17610.
sn-Glycerol 3-phosphate => 1-Acyl-sn-glycerol 3-phosphate. sn-Glycerol 3-phosphate + Acyl-CoA <=> 1-Acyl-sn-glycerol 3-phosphate + CoA (R00851, EC 2.3.1.15). Catalysed by glycerol-3-phosphate O-acyltransferase: XJ27_14970.
Phosphatidylethanolamine => Ethanolamine phosphate + 1,2-Diacyl-sn-glycerol. Phosphatidylethanolamine + H2O <=> 1,2-Diacyl-sn-glycerol + Ethanolamine phosphate (R02052, EC 3.1.4.3). Catalysed by phospholipase C: XJ27_10310.
Phosphatidylglycerol => 1,2-Diacyl-sn-glycerol + 1,2-Diacyl-sn-glycerol. Phosphatidylglycerol + H2O <=> 1,2-Diacyl-sn-glycerol + sn-Glycerol 3-phosphate (R02027, EC 3.1.4.3). Catalysed by phospholipase C: XJ27_10310.

Modules complete in this genome:
Phosphatidylcholine (PC) biosynthesis, PE => PC (M00091)
Phosphatidylethanolamine (PE) biosynthesis, PA => PS => PE (M00093)
